One subsystem of iTpar (maureencarey/paradigm), a genome-scale metabolic model of an organism or community that the file does not name: 73 reactions and 17 genes.
The model file names no subsystems; reactions are grouped by the subsystem or pathway that their identifiers have in BiGG, VMH, KEGG or MetaCyc, so a group may be only a fragment of its pathway.

1. 1-octadecanoyl-sn-glycerol 3-phosphate O-acyltransferase (n-C18:0), EC 2.3.1.51
   1-octadecanoyl-sn-glycerol 3-phosphate + Octadecanoyl-ACP (n-C18:0ACP) => Acyl carrier protein + 1,2-dioctadecanoyl-sn-glycerol 3-phosphate  (cytoplasm)

2. CDP-diacylglycerol synthetase (n-C18:0), EC 2.7.7.41
   CTP + H+ + 1,2-dioctadecanoyl-sn-glycerol 3-phosphate => CDP-1,2-dioctadecanoylglycerol + Diphosphate  (cytoplasm)

3. Acylphosphatase (C14:0)
   H2O + Tetradecanoyl-phosphate (n-C14:0) => 2 H+ + Phosphate + Tetradecanoate (n-C14:0)  (cytoplasm)

4. 2-acyl-glycerophospho-ethanolamine acyltransferase (n-C14:0)
   2-Acyl-sn-glycero-3-phosphoethanolamine (n-C14:0) + ATP + Tetradecanoate (n-C14:0) => AMP + Phosphatidylethanolamine (ditetradecanoyl, n-C14:0) + Diphosphate  (cytoplasm)

5. 2-acyl-glycerophospho-glycerol acyltransferase (n-C14:0)
   2-Acyl-sn-glycero-3-phosphoglycerol (n-C14:0) + ATP + Tetradecanoate (n-C14:0) => AMP + Phosphatidylglycerol (ditetradecanoyl, n-C14:0) + Diphosphate  (cytoplasm)

6. Cardiolipin synthase (n-C14:0)
   2 Phosphatidylglycerol (ditetradecanoyl, n-C14:0) => Cardiolipin (tetratetradecanoyl, n-C14:0) + Glycerol  (cytoplasm)

7. Acylphosphatase (C16:0)
   H2O + Hexadecanoyl-phosphate (n-C16:0) => 2 H+ + Hexadecanoate (n-C16:0) + Phosphate  (cytoplasm)

8. 2-acyl-glycerophospho-ethanolamine acyltransferase (n-C16:0), EC 2.3.1.40
   2-Acyl-sn-glycero-3-phosphoethanolamine (n-C16:0) + ATP + Hexadecanoate (n-C16:0) => AMP + Phosphatidylethanolamine (dihexadecanoyl, n-C16:0) + Diphosphate  (cytoplasm)

9. 2-acyl-glycerophospho-glycerol acyltransferase (n-C16:0)
   2-Acyl-sn-glycero-3-phosphoglycerol (n-C16:0) + ATP + Hexadecanoate (n-C16:0) => AMP + Phosphatidylglycerol (dihexadecanoyl, n-C16:0) + Diphosphate  (cytoplasm)

10. Cardiolipin synthase (n-C16:0)
   2 Phosphatidylglycerol (dihexadecanoyl, n-C16:0) => Cardiolipin (tetrahexadecanoyl, n-C16:0) + Glycerol  (cytoplasm)

11. Acylphosphatase (C16:1)
   H2O + Hexadecanoyl-phosphate (n-C16:1) => 2 H+ + Hexadecenoate (n-C16:1) + Phosphate  (cytoplasm)

12. 2-acyl-glycerophospho-glycerol acyltransferase (n-C16:1)
   2-Acyl-sn-glycero-3-phosphoglycerol (n-C16:1) + ATP + Hexadecenoate (n-C16:1) => AMP + Phosphatidylglycerol (dihexadec-9-enoyl, n-C16:1) + Diphosphate  (cytoplasm)

13. Cardiolipin synthase (n-C16:1)
   2 Phosphatidylglycerol (dihexadec-9-enoyl, n-C16:1) => Cardiolipin (tetrahexadec-9-enoyl, n-C16:1) + Glycerol  (cytoplasm)

14. 2-acyl-glycerophospho-ethanolamine acyltransferase (n-C16:1)
   2-Acyl-sn-glycero-3-phosphoethanolamine (n-C16:1) + ATP + Hexadecenoate (n-C16:1) => AMP + Phosphatidylethanolamine (dihexadec-9enoyl, n-C16:1) + Diphosphate  (cytoplasm)

15. Phosphatidylserine decarboxylase (n-C12:0), EC 4.1.1.65
   H+ + Phosphatidylserine (didodecanoyl, n-C12:0) => CO2 + Phosphatidylethanolamine (didodecanoyl, n-C12:0)  (cytoplasm)

16. Phosphatidylserine decarboxylase (n-C16:0), EC 4.1.1.65
   H+ + Phosphatidylserine (dihexadecanoyl, n-C16:0) => CO2 + Phosphatidylethanolamine (dihexadecanoyl, n-C16:0)  (cytoplasm)

17. CDP-diacylglycerol synthetase (18:1(9Z)/16:0)
   CTP + 3 H+ + 1-(9Z)-octadecenoyl,2-hexadecanoyl-sn-glycerol 3-phosphate => CDP-1-(11Z)-octadecenoyl,2-hexadecanoyl-sn-glycerol + Diphosphate  (cytoplasm)

18. CDP-diacylglycerol synthetase (n-C14:1), EC 2.7.7.41
   CTP + H+ + 1,2-ditetradec-7-enoyl-sn-glycerol 3-phosphate => CDP-1,2-ditetradec-7-enoylglycerol + Diphosphate  (cytoplasm)

19. Phosphatidylserine decarboxylase (n-C14:0)
   H+ + Phosphatidylserine (ditetradecanoyl, n-C14:0) => CO2 + Phosphatidylethanolamine (ditetradecanoyl, n-C14:0)  (cytoplasm)

20. Phosphatidylserine decarboxylase (n-C14:1)
   H+ + Phosphatidylserine (ditetradec-7-enoyl, n-C14:1) => CO2 + Phosphatidylethanolamine (ditetradec-7-enoyl, n-C14:1)  (cytoplasm)

21. Phosphatidylserine decarboxylase (n-C16:1), EC 4.1.1.65
   H+ + Phosphatidylserine (dihexadec-9-enoyl, n-C16:1) => CO2 + Phosphatidylethanolamine (dihexadec-9enoyl, n-C16:1)  (cytoplasm)

22. AGPAT190
   1-Acyl-sn-glycerol 3-phosphate (branched C19:0) + 10methyl stearyoyl-ACP => Acyl carrier protein + 1,2-sn-glycerol 3-phosphate  (cytoplasm)

23. 1-hexadec-7-enoyl-sn-glycerol 3-phosphate O-acyltransferase (n-C16:1), EC 2.3.1.51
   1-hexadec-9-enoyl-sn-glycerol 3-phosphate + Cis-hexadec-9-enoyl-[acyl-carrier protein] (n-C16:1) => Acyl carrier protein + 1,2-dihexadec-9-enoyl-sn-glycerol 3-phosphate  (cytoplasm)

24. CDP-diacylglycerol synthetase (n-C16:1), EC 2.7.7.41
   CTP + H+ + 1,2-dihexadec-9-enoyl-sn-glycerol 3-phosphate => CDP-1,2-dihexadec-9-enoylglycerol + Diphosphate  (cytoplasm)

25. Acylphosphatase (C14:1)
   H2O + Tetradecanoyl-phosphate (n-C14:1) => 2 H+ + Phosphate + Tetradecenoate (n-C14:1)  (cytoplasm)

26. 2-acyl-glycerophospho-glycerol acyltransferase (n-C14:1)
   2-Acyl-sn-glycero-3-phosphoglycerol (n-C14:1) + ATP + Tetradecenoate (n-C14:1) => AMP + Phosphatidylglycerol (ditetradec-7-enoyl, n-C14:1) + Diphosphate  (cytoplasm)

27. 2-acyl-glycerophospho-ethanolamine acyltransferase (n-C14:1)
   2-Acyl-sn-glycero-3-phosphoethanolamine (n-C14:1) + ATP + Tetradecenoate (n-C14:1) => AMP + Phosphatidylethanolamine (ditetradec-7-enoyl, n-C14:1) + Diphosphate  (cytoplasm)

28. Phosphatidylserine decarboxylase (n-C18:1), EC 4.1.1.65
   H+ + Phosphatidylserine (dioctadec-11-enoyl, n-C18:1) => CO2 + Phosphatidylethanolamine (dioctadec-11-enoyl, n-C18:1)  (cytoplasm)

29. CDP-diacylglycerol synthetase (18:1(11Z)/16:0)
   CTP + 3 H+ + 1-(11Z)-octadecenoyl,2-hexadecanoyl-sn-glycerol 3-phosphate => CDP-1-(9Z)-octadecenoyl,2-hexadecanoyl-sn-glycerol + Diphosphate  (cytoplasm)

30. 1-tetradecanoyl-sn-glycerol 3-phosphate O-acyltransferase (n-C12:0), EC 2.3.1.51
   1-dodecanoyl-sn-glycerol 3-phosphate + Dodecanoyl-ACP (n-C12:0ACP) => Acyl carrier protein + 1,2-didodecanoyl-sn-glycerol 3-phosphate  (cytoplasm)

31. CDP-diacylglycerol synthetase (n-C12:0), EC 2.7.7.41
   CTP + H+ + 1,2-didodecanoyl-sn-glycerol 3-phosphate => CDP-1,2-didodecanoylglycerol + Diphosphate  (cytoplasm)

32. 1-tetradecanoyl-sn-glycerol 3-phosphate O-acyltransferase (n-C14:0), EC 2.3.1.51
   1-tetradecanoyl-sn-glycerol 3-phosphate + Myristoyl-ACP (n-C14:0ACP) => Acyl carrier protein + 1,2-ditetradecanoyl-sn-glycerol 3-phosphate  (cytoplasm)

33. CDP-diacylglycerol synthetase (n-C14:0), EC 2.7.7.41
   CTP + H+ + 1,2-ditetradecanoyl-sn-glycerol 3-phosphate => CDP-1,2-ditetradecanoylglycerol + Diphosphate  (cytoplasm)

34. 1-hexadecanoyl-sn-glycerol 3-phosphate O-acyltransferase (n-C16:0), EC 2.3.1.51
   1-hexadecanoyl-sn-glycerol 3-phosphate + Palmitoyl-ACP (n-C16:0ACP) => Acyl carrier protein + 1,2-dihexadecanoyl-sn-glycerol 3-phosphate  (cytoplasm)

35. CDP-diacylglycerol synthetase (n-C16:0), EC 2.7.7.41
   CTP + H+ + 1,2-dihexadecanoyl-sn-glycerol 3-phosphate => CDP-1,2-dihexadecanoylglycerol + Diphosphate  (cytoplasm)

36. 1-octadec-7-enoyl-sn-glycerol 3-phosphate O-acyltransferase (n-C18:1), EC 2.3.1.51
   1-octadec-11-enoyl-sn-glycerol 3-phosphate + Cis-octadec-11-enoyl-[acyl-carrier protein] (n-C18:1) => Acyl carrier protein + 1,2-dioctadec-11-enoyl-sn-glycerol 3-phosphate  (cytoplasm)

37. CDP-diacylglycerol synthetase (n-C18:1), EC 2.7.7.41
   CTP + H+ + 1,2-dioctadec-11-enoyl-sn-glycerol 3-phosphate => CDP-1,2-dioctadec-11-enoylglycerol + Diphosphate  (cytoplasm)

38. Acylphosphatase (C12:0)
   Dodecanoly-phosphate (n-C12:0) + H2O => Dodecanoate (n-C12:0) + 2 H+ + Phosphate  (cytoplasm)

39. 2-acyl-glycerophospho-glycerol acyltransferase (n-C12:0)
   2-Acyl-sn-glycero-3-phosphoglycerol (n-C12:0) + ATP + Dodecanoate (n-C12:0) => AMP + Phosphatidylglycerol (didodecanoyl, n-C12:0) + Diphosphate  (cytoplasm)

40. Cardiolipin synthase (n-C12:0)
   2 Phosphatidylglycerol (didodecanoyl, n-C12:0) => Cardiolipin (tetradodecanoyl, n-C12:0) + Glycerol  (cytoplasm)

41. 2-acyl-glycerophospho-ethanolamine acyltransferase (n-C12:0)
   2-Acyl-sn-glycero-3-phosphoethanolamine (n-C12:0) + ATP + Dodecanoate (n-C12:0) => AMP + Phosphatidylethanolamine (didodecanoyl, n-C12:0) + Diphosphate  (cytoplasm)

42. Acylphosphatase (C18:0)
   H2O + Octadecanoyl-phosphate (n-C18:0) => 2 H+ + Octadecanoate (n-C18:0) + Phosphate  (cytoplasm)

43. 2-acyl-glycerophospho-glycerol acyltransferase (n-C18:0)
   2-Acyl-sn-glycero-3-phosphoglycerol (n-C18:0) + ATP + Octadecanoate (n-C18:0) => AMP + Phosphatidylglycerol (dioctadecanoyl, n-C18:0) + Diphosphate  (cytoplasm)

44. Cardiolipin synthase (n-C18:0)
   2 Phosphatidylglycerol (dioctadecanoyl, n-C18:0) => Cardiolipin (tetraoctadecanoyl, n-C18:0) + Glycerol  (cytoplasm)

45. 2-acyl-glycerophospho-ethanolamine acyltransferase (n-C18:0), EC 2.3.1.40
   2-Acyl-sn-glycero-3-phosphoethanolamine (n-C18:0) + ATP + Octadecanoate (n-C18:0) => AMP + Phosphatidylethanolamine (dioctadecanoyl, n-C18:0) + Diphosphate  (cytoplasm)

46. Acylphosphatase (C18:1)
   H2O + Octadecanoyl-phosphate (n-C18:1) => 2 H+ + Octadecenoate (n-C18:1) + Phosphate  (cytoplasm)

47. 2-acyl-glycerophospho-ethanolamine acyltransferase (n-C18:1)
   2-Acyl-sn-glycero-3-phosphoethanolamine (n-C18:1) + ATP + Octadecenoate (n-C18:1) => AMP + Phosphatidylethanolamine (dioctadec-11-enoyl, n-C18:1) + Diphosphate  (cytoplasm)

48. 2-acyl-glycerophospho-glycerol acyltransferase (n-C18:1)
   2-Acyl-sn-glycero-3-phosphoglycerol (n-C18:1) + ATP + Octadecenoate (n-C18:1) => AMP + Phosphatidylglycerol (dioctadec-11-enoyl, n-C18:1) + Diphosphate  (cytoplasm)

49. Cardiolipin synthase (n-C18:1)
   2 Phosphatidylglycerol (dioctadec-11-enoyl, n-C18:1) => Cardiolipin (tetraoctadec-11-enoyl, n-C18:1) + Glycerol  (cytoplasm)

50. Phosphatidylserine decarboxylase (n-C18:0), EC 4.1.1.65
   H+ + Phosphatidylserine (dioctadecanoyl, n-C18:0) => CO2 + Phosphatidylethanolamine (dioctadecanoyl, n-C18:0)  (cytoplasm)

51. AGPAT160190
   1-hexadecanoyl-sn-glycerol 3-phosphate + 10methyl stearyoyl-ACP => Acyl carrier protein + 1,2-sn-glycerol 3-phosphate  (cytoplasm)

52. Glycerophosphodiester phosphodiesterase (Glycerophosphoethanolamine), EC 3.1.4.2, 3.1.4.46
   Sn-Glycero-3-phosphoethanolamine + H2O => Ethanolamine + Glycerol 3-phosphate + H+  (cytoplasm)
   Genes: TP01_0514 or TP01_0659

53. Ethanolamine kinase, EC 2.7.1.82
   ATP + Ethanolamine => ADP + Ethanolamine phosphate + H+  (cytoplasm)

54. Phosphoethanolamine cytidyltransferase, EC 2.7.7.14
   CTP + Ethanolamine phosphate + H+ => CDPethanolamine + Diphosphate  (cytoplasm)

55. CDP-ethanolamine: diacylglycerol ethanolamine phosphotransferase (18:0/18:1(9Z))
   1,2-Diacyl-sn-glycerol (1-octadecanoyl,2-(9Z)-octadecenoyl, 18:0/18:1(9Z)) + CDPethanolamine => CMP + H+ + Phosphatidylethanolamine (18:0/18:1(9Z))  (cytoplasm)

56. CDP-ethanolamine: diacylglycerol ethanolamine phosphotransferase (18:1(11Z)/18:1(9Z))
   1,2-Diacyl-sn-glycerol (1-(11Z)-octadecenoyl,2-(9Z)-octadecenoyl, 18:1(11Z)/18:1(9Z)) + CDPethanolamine => CMP + H+ + Phosphatidylethanolamine (18:1(11Z)/18:1(9Z))  (cytoplasm)

57. CDP-ethanolamine: diacylglycerol ethanolamine phosphotransferase (18:1(9Z)/18:1(9Z))
   1,2-Diacyl-sn-glycerol (1,2-di-(9Z)-octadecenoyl, 18:1(9Z)/18:1(9Z)) + CDPethanolamine => CMP + H+ + Phosphatidylethanolamine (18:1(9Z)/18:1(9Z))  (cytoplasm)

58. Glycerol 3 phosphate dehydrogenase  menaquinone 7
   Glycerol 3-phosphate + Menaquinone 7 => Dihydroxyacetone phosphate + Menaquinol 7  (cytoplasm)

59. Glycerol 3 phosphate dehydrogenase  NAD, EC 1.1.1.94, 1.1.1.8
   Dihydroxyacetone phosphate + H+ + NADH => Glycerol 3-phosphate + NAD+  (cytoplasm)

60. Glycerol-3-phosphate dehydrogenase [NAD(P)], EC 1.1.1.94
   Dihydroxyacetone phosphate + H+ + NADPH => Glycerol 3-phosphate + NADP+  (cytoplasm)
   Genes: TP01_0302

61. Glycerol-3-phosphate oxidase, EC 1.1.3.21
   Dihydroxyacetone phosphate + Hydrogen peroxide => Glycerol 3-phosphate + O2  (cytoplasm)

62. Choline kinase, EC 2.7.1.32
   ATP + Choline => ADP + Choline phosphate + H+  (cytoplasm)
   Genes: TP01_0546 or TP02_0655 or TP02_0656 or TP02_0657 or TP02_0658 or TP02_0659 or TP02_0660

63. Choline phosphate cytididyltransferase, EC 2.7.7.15
   Choline phosphate + CTP + H+ => CDPcholine + Diphosphate  (cytoplasm)

64. Phosphatidylinositol synthase (Homo sapiens), EC 2.7.8.11
   CDP-diacylglycerol(2-) + Myo-Inositol => CMP + H+ + 1-phosphatidyl-1D-myo-inositol(1-)  (cytoplasm)
   Genes: TP02_0830

65. Phosphatidylinositol 4-kinase, EC 2.7.1.67
   ATP + 1-phosphatidyl-1D-myo-inositol(1-) => ADP + H+ + 1-phosphatidyl-1D-myo-inositol 4-phosphate(3-)  (cytoplasm)
   Genes: TP01_0820 or TP04_0387 or TP04_0571

66. Phosphatidylinositol 4-phosphate 5-kinase, EC 2.7.1.68
   ATP + 1-phosphatidyl-1D-myo-inositol 4-phosphate(3-) => ADP + H+ + Phosphatidylinositol 4,5-bisphosphate  (cytoplasm)
   Genes: TP01_0273 or TP01_0274 or TP02_0200

67. Phosphatidylglycerol palmitate-delta3t-desaturase (18:1(9Z)/16:1(3E))
   Oxidized ferredoxin + 4 NADPH + O2 + Phosphatidylglycerol (1-(9Z)-octadecenoyl,2-hexadecanoyl, 18:1(9Z)/16:0) => Reduced ferredoxin + 2 H2O + 4 NADP+ + Phosphatidylglycerol (1-(9Z)-octadecenoyl,2-(3E)-hexadecenoyl, 18:1(9Z)/16:1(3E))  (cytoplasm)

68. Omega-6 desaturase (18:2(9Z,12Z)/16:0) (PG)
   Oxidized ferredoxin + 4 NADPH + O2 + Phosphatidylglycerol (1-(9Z)-octadecenoyl,2-hexadecanoyl, 18:1(9Z)/16:0) => Reduced ferredoxin + 2 H2O + 4 NADP+ + Phosphatidylglycerol (1-(9Z,12Z)-octadecadienoyl,2-hexadecanoyl, 18:2(9Z,12Z)/16:0)  (cytoplasm)

69. Phosphatidylglycerol palmitate-delta3t-desaturase (18:2(9Z,12Z)/16:1(3E))
   Oxidized ferredoxin + 4 NADPH + O2 + Phosphatidylglycerol (1-(9Z,12Z)-octadecadienoyl,2-hexadecanoyl, 18:2(9Z,12Z)/16:0) => Reduced ferredoxin + 2 H2O + 4 NADP+ + Phosphatidylglycerol (1-(9Z,12Z)-octadecadienoyl,2-(3E)-hexadecenoyl, 18:2(9Z,12Z)/16:1(3E))  (cytoplasm)

70. Omega-3 desaturase (18:3(9Z,12Z,15Z)/16:0) (PG)
   Oxidized ferredoxin + 4 NADPH + O2 + Phosphatidylglycerol (1-(9Z,12Z)-octadecadienoyl,2-hexadecanoyl, 18:2(9Z,12Z)/16:0) => Reduced ferredoxin + 2 H2O + 4 NADP+ + Phosphatidylglycerol (1-(9Z,12Z,15Z)-octadecatrienoyl,2-hexadecanoyl, 18:3(9Z,12Z,15Z)/16:0)  (cytoplasm)

71. Phosphatidylglycerol palmitate-delta3t-desaturase (18:3(9Z,12Z,15Z)/16:1(3E))
   Oxidized ferredoxin + 4 NADPH + O2 + Phosphatidylglycerol (1-(9Z,12Z,15Z)-octadecatrienoyl,2-hexadecanoyl, 18:3(9Z,12Z,15Z)/16:0) => Reduced ferredoxin + 2 H2O + 4 NADP+ + Phosphatidylglycerol (1-(9Z,12Z,15Z)-octadecatrienoyl,2-(3E)-hexadecenoyl, 18:3(9Z,12Z,15Z)/16:1(3E))  (cytoplasm)

72. Cardiolipin synthase (periplasmic, n-C14:1)
   2 Phosphatidylglycerol (ditetradec-7-enoyl, n-C14:1) => Cardiolipin (tetratetradec-7-enoyl, n-C14:1) + Glycerol  (extracellular)

73. Phosphatidylglycerol palmitate-delta3t-desaturase (18:1(11Z)/16:1(3E))
   Oxidized ferredoxin + 4 NADPH + O2 + Phosphatidylglycerol (1-(11Z)-octadecenoyl,2-hexadecanoyl, 18:1(11Z)/16:0) => Reduced ferredoxin + 2 H2O + 4 NADP+ + Phosphatidylglycerol (1-(11Z)-octadecenoyl,2-(3E)-hexadecenoyl, 18:1(11Z)/16:1(3E))  (cytoplasm)

Genes: TP01_0273, TP01_0274, TP02_0200, TP01_0514, TP01_0659, TP01_0546, TP02_0655, TP02_0656, TP02_0657, TP02_0658, TP02_0659, TP02_0660, TP01_0820, TP04_0387, TP04_0571, TP02_0830, TP01_0302

Subsystem: Glycerophospholipid metabolism